Phenylalanine, tyrosine and tryptophan biosynthesis in an organism or community that the file does not name
Subsystem of Psychrobacter_sp_S18_bc14_testmultiplegenomes (TheMEMOLab/SalmonMicrobialGenomeAtlas_SMGA), a genome-scale metabolic model of an organism or community that the file does not name. It holds 19 reactions and 25 genes.
The model file names no subsystems; reactions are grouped by the subsystem or pathway that their identifiers have in BiGG, VMH, KEGG or MetaCyc, so a group may be only a fragment of its pathway.

1. L arogenate NAD plus oxidoreductase (R_rxn00525), EC 1.3.1.43, 1.3.1.79
   NAD+ + L-Arogenate -> CO2 + NADH + L-Tyrosine  (cytosol)
   Genes: Psychrobacter_sp._S18_bc14__testmultiplegenomes.RAST.CDS.745 or Psychrobacter_sp._S18_bc14__testmultiplegenomes.RAST.CDS.744

2. Phosphoenolpyruvate D erythrose 4 phosphate C 1 carboxyvinyltransferase phosphate hydrolysing 2 carboxy 2 oxoethyl forming (R_rxn01332), EC 2.5.1.54, 4.1.2.15
   H2O + Phosphoenolpyruvate + D-Erythrose 4-phosphate -> Phosphate + 2-Dehydro-3-deoxy-D-arabino-heptonate 7-phosphate  (cytosol)
   Genes: Psychrobacter_sp._S18_bc14__testmultiplegenomes.RAST.CDS.387

3. 2 Dehydro 3 deoxy D arabino heptonate 7 phosphate phosphate lyase cyclyzing (R_rxn02212), EC 4.2.3.4
   2-Dehydro-3-deoxy-D-arabino-heptonate 7-phosphate -> Phosphate + 3-Dehydroquinate  (cytosol)
   Genes: Psychrobacter_sp._S18_bc14__testmultiplegenomes.RAST.CDS.1876 or Psychrobacter_sp._S18_bc14__testmultiplegenomes.RAST.CDS.1877

4. 3 Dehydroquinate hydro lyase (R_rxn02213), EC 4.2.1.10
   3-Dehydroquinate -> H2O + 3-Dehydroshikimate  (cytosol)
   Genes: Psychrobacter_sp._S18_bc14__testmultiplegenomes.RAST.CDS.433

5. Shikimate NADP plus 3 oxidoreductase (R_rxn01740), EC 1.1.1.25, 1.1.1.282
   NADP+ + Shikimate <-> H+ + NADPH + 3-Dehydroshikimate  (cytosol)
   Genes: Psychrobacter_sp._S18_bc14__testmultiplegenomes.RAST.CDS.2579 or Psychrobacter_sp._S18_bc14__testmultiplegenomes.RAST.CDS.2578

6. ATP shikimate 3 phosphotransferase (R_rxn01739), EC 2.7.1.71
   ATP + Shikimate -> H+ + ADP + Shikimate 5-phosphate  (cytosol)
   Genes: Psychrobacter_sp._S18_bc14__testmultiplegenomes.RAST.CDS.1878

7. Phosphoenolpyruvate 3 phosphoshikimate 5 O 1 carboxyvinyl transferase (R_rxn02476), EC 2.5.1.19
   Phosphoenolpyruvate + Shikimate 5-phosphate <-> Phosphate + 5-O-(1-Carboxyvinyl)-3-phosphoshikimate  (cytosol)
   Genes: (Psychrobacter_sp._S18_bc14__testmultiplegenomes.RAST.CDS.745 or Psychrobacter_sp._S18_bc14__testmultiplegenomes.RAST.CDS.744) or (Psychrobacter_sp._S18_bc14__testmultiplegenomes.RAST.CDS.745 or Psychrobacter_sp._S18_bc14__testmultiplegenomes.RAST.CDS.744)

8. 5 O 1 Carboxyvinyl 3 phosphoshikimate phosphate lyase chorismate forming (R_rxn01255), EC 4.2.3.5
   5-O-(1-Carboxyvinyl)-3-phosphoshikimate -> Phosphate + Chorismate  (cytosol)
   Genes: Psychrobacter_sp._S18_bc14__testmultiplegenomes.RAST.CDS.1210 or Psychrobacter_sp._S18_bc14__testmultiplegenomes.RAST.CDS.1211

9. chorismate pyruvate lyase amino accepting anthranilate forming (R_rxn00726), EC 4.1.3.27
   Ammonium + Chorismate -> H2O + H+ + Pyruvate + Anthranilate  (cytosol)
   Genes: (Psychrobacter_sp._S18_bc14__testmultiplegenomes.RAST.CDS.1531 or Psychrobacter_sp._S18_bc14__testmultiplegenomes.RAST.CDS.2990) and (Psychrobacter_sp._S18_bc14__testmultiplegenomes.RAST.CDS.484 or Psychrobacter_sp._S18_bc14__testmultiplegenomes.RAST.CDS.1532)

10. N 5 Phospho D ribosylanthranilate pyrophosphate phosphoribosyl transferase (R_rxn00791), EC 2.4.2.18
   5-Phospho-alpha-D-ribose 1-diphosphate + Anthranilate -> H+ + Diphosphate + N-(5-Phospho-D-ribosyl)anthranilate  (cytosol)
   Genes: Psychrobacter_sp._S18_bc14__testmultiplegenomes.RAST.CDS.483

11. N 5 Phospho beta D ribosylanthranilate ketol isomerase (R_rxn02508), EC 5.3.1.24
   N-(5-Phospho-D-ribosyl)anthranilate <-> 1-(2-Carboxyphenylamino)-1-deoxy-D-ribulose 5-phosphate  (cytosol)
   Genes: Psychrobacter_sp._S18_bc14__testmultiplegenomes.RAST.CDS.3084

12. 1 2 Carboxyphenylamino 1 deoxy D ribulose 5 phosphate carboxy lyasecyclizing (R_rxn02507), EC 4.1.1.48
   H+ + 1-(2-Carboxyphenylamino)-1-deoxy-D-ribulose 5-phosphate -> H2O + CO2 + C'-(3-Indolyl)-glycerol 3-phosphate  (cytosol)
   Genes: Psychrobacter_sp._S18_bc14__testmultiplegenomes.RAST.CDS.482

13. 1S 2R 1 C indol 3 ylglycerol 3 phosphate D glyceraldehyde 3 phosphate lyase (R_rxn01682), EC 4.1.2.8, 4.2.1.20
   C'-(3-Indolyl)-glycerol 3-phosphate <-> Indole + Glyceraldehyde 3-phosphate  (cytosol)
   Genes: Psychrobacter_sp._S18_bc14__testmultiplegenomes.RAST.CDS.3089 and (Psychrobacter_sp._S18_bc14__testmultiplegenomes.RAST.CDS.3086 or Psychrobacter_sp._S18_bc14__testmultiplegenomes.RAST.CDS.3087 or Psychrobacter_sp._S18_bc14__testmultiplegenomes.RAST.CDS.3085 or Psychrobacter_sp._S18_bc14__testmultiplegenomes.RAST.CDS.3088)

14. L serine hydro lyase adding indole L tryptophan forming (R_rxn00474), EC 4.2.1.122, 4.2.1.20
   L-Serine + Indole -> H2O + L-Tryptophan  (cytosol)
   Genes: (Psychrobacter_sp._S18_bc14__testmultiplegenomes.RAST.CDS.3085 or Psychrobacter_sp._S18_bc14__testmultiplegenomes.RAST.CDS.3087 or Psychrobacter_sp._S18_bc14__testmultiplegenomes.RAST.CDS.3088 or Psychrobacter_sp._S18_bc14__testmultiplegenomes.RAST.CDS.3086) and Psychrobacter_sp._S18_bc14__testmultiplegenomes.RAST.CDS.3089

15. Chorismate pyruvate lyase amino accepting (R_rxn00727), EC 4.1.3.27
   L-Glutamine + Chorismate -> H+ + Pyruvate + L-Glutamate + Anthranilate  (cytosol)
   Genes: (Psychrobacter_sp._S18_bc14__testmultiplegenomes.RAST.CDS.1531 or Psychrobacter_sp._S18_bc14__testmultiplegenomes.RAST.CDS.2990) and (Psychrobacter_sp._S18_bc14__testmultiplegenomes.RAST.CDS.1532 or Psychrobacter_sp._S18_bc14__testmultiplegenomes.RAST.CDS.484)

16. Chorismate pyruvatemutase (R_rxn01256), EC 5.4.99.5
   Chorismate -> Prephenate  (cytosol)
   Genes: (Psychrobacter_sp._S18_bc14__testmultiplegenomes.RAST.CDS.748 or Psychrobacter_sp._S18_bc14__testmultiplegenomes.RAST.CDS.747) or (Psychrobacter_sp._S18_bc14__testmultiplegenomes.RAST.CDS.748 or Psychrobacter_sp._S18_bc14__testmultiplegenomes.RAST.CDS.747)

17. prephenate hydro lyase decarboxylating phenylpyruvate forming (R_rxn01000), EC 4.2.1.51, 4.2.1.91
   H+ + Prephenate -> H2O + CO2 + Phenylpyruvate  (cytosol)
   Genes: (Psychrobacter_sp._S18_bc14__testmultiplegenomes.RAST.CDS.747 or Psychrobacter_sp._S18_bc14__testmultiplegenomes.RAST.CDS.748) or (Psychrobacter_sp._S18_bc14__testmultiplegenomes.RAST.CDS.747 or Psychrobacter_sp._S18_bc14__testmultiplegenomes.RAST.CDS.748)

18. Prephenate NAD plus oxidoreductasedecarboxylating (R_rxn01268), EC 1.3.1.12
   NAD+ + Prephenate -> CO2 + NADH + 3-(4-Hydroxyphenyl)pyruvate  (cytosol)
   Genes: (Psychrobacter_sp._S18_bc14__testmultiplegenomes.RAST.CDS.745 or Psychrobacter_sp._S18_bc14__testmultiplegenomes.RAST.CDS.744) or (Psychrobacter_sp._S18_bc14__testmultiplegenomes.RAST.CDS.745 or Psychrobacter_sp._S18_bc14__testmultiplegenomes.RAST.CDS.744)

19. Prephenate NADP plus oxidoreductasedecarboxylating (R_rxn01269), EC 1.3.1.13
   NADP+ + Prephenate -> CO2 + NADPH + 3-(4-Hydroxyphenyl)pyruvate  (cytosol)
   Genes: Psychrobacter_sp._S18_bc14__testmultiplegenomes.RAST.CDS.745 or Psychrobacter_sp._S18_bc14__testmultiplegenomes.RAST.CDS.744

Genes: Psychrobacter_sp._S18_bc14__testmultiplegenomes.RAST.CDS.3085, Psychrobacter_sp._S18_bc14__testmultiplegenomes.RAST.CDS.3087, Psychrobacter_sp._S18_bc14__testmultiplegenomes.RAST.CDS.3088, Psychrobacter_sp._S18_bc14__testmultiplegenomes.RAST.CDS.3086, Psychrobacter_sp._S18_bc14__testmultiplegenomes.RAST.CDS.3089, Psychrobacter_sp._S18_bc14__testmultiplegenomes.RAST.CDS.745, Psychrobacter_sp._S18_bc14__testmultiplegenomes.RAST.CDS.744, Psychrobacter_sp._S18_bc14__testmultiplegenomes.RAST.CDS.1531, Psychrobacter_sp._S18_bc14__testmultiplegenomes.RAST.CDS.2990, Psychrobacter_sp._S18_bc14__testmultiplegenomes.RAST.CDS.484, Psychrobacter_sp._S18_bc14__testmultiplegenomes.RAST.CDS.1532, Psychrobacter_sp._S18_bc14__testmultiplegenomes.RAST.CDS.483, Psychrobacter_sp._S18_bc14__testmultiplegenomes.RAST.CDS.747, Psychrobacter_sp._S18_bc14__testmultiplegenomes.RAST.CDS.748, Psychrobacter_sp._S18_bc14__testmultiplegenomes.RAST.CDS.1210, Psychrobacter_sp._S18_bc14__testmultiplegenomes.RAST.CDS.1211, Psychrobacter_sp._S18_bc14__testmultiplegenomes.RAST.CDS.387, Psychrobacter_sp._S18_bc14__testmultiplegenomes.RAST.CDS.1878, Psychrobacter_sp._S18_bc14__testmultiplegenomes.RAST.CDS.2579, Psychrobacter_sp._S18_bc14__testmultiplegenomes.RAST.CDS.2578, Psychrobacter_sp._S18_bc14__testmultiplegenomes.RAST.CDS.1876, Psychrobacter_sp._S18_bc14__testmultiplegenomes.RAST.CDS.1877, Psychrobacter_sp._S18_bc14__testmultiplegenomes.RAST.CDS.433, Psychrobacter_sp._S18_bc14__testmultiplegenomes.RAST.CDS.482, Psychrobacter_sp._S18_bc14__testmultiplegenomes.RAST.CDS.3084